Cardiolipin Biosynthesis CL(12:0/15:0/19:0/23:0) (SMP0190400)

Organism: Homo sapiens
Category: Metabolite Pathway / Metabolic

Description:
Cardiolipin (CL) is an important component of the inner mitochondrial membrane where it constitutes about 20% of the total lipid composition. It is essential for the optimal function of numerous enzymes that are involved in mitochondrial energy metabolism (Wikipedia). Cardiolipin biosynthesis occurs mainly in the mitochondria, but there also exists an alternative synthesis route for CDP-diacylglycerol that takes place in the endoplasmic reticulum. This second route may supplement this pathway. All membrane-localized enzymes are coloured dark green in the image. First, dihydroxyacetone phosphate (or glycerone phosphate) from glycolysis is used by the cytosolic enzyme glycerol-3-phosphate dehydrogenase [NAD(+)] to synthesize sn-glycerol 3-phosphate. Second, the mitochondrial outer membrane enzyme glycerol-3-phosphate acyltransferase esterifies an acyl-group to the sn-1 position of sn-glycerol 3-phosphate to form 1-acyl-sn-glycerol 3-phosphate (lysophosphatidic acid or LPA). Third, the enzyme 1-acyl-sn-glycerol-3-phosphate acyltransferase converts LPA into phosphatidic acid (PA or 1,2-diacyl-sn-glycerol 3-phosphate) by esterifying an acyl-group to the sn-2 position of the glycerol backbone. PA is then transferred to the inner mitochondrial membrane to continue cardiolipin synthesis. Fourth, magnesium-dependent phosphatidate cytidylyltransferase catalyzes the conversion of PA into CDP-diacylglycerol. Fifth, CDP-diacylglycerol--glycerol-3-phosphate 3-phosphatidyltransferase synthesizes phosphatidylglycerophosphate (PGP). Sixth, phosphatidylglycerophosphatase and protein-tyrosine phosphatase dephosphorylates PGP to form phosphatidylglycerol (PG). Last, cardiolipin synthase catalyzes the synthesis of cardiolipin by transferring a phosphatidyl group from a second CDP-diacylglycerol to PG. It requires a divalent metal cation cofactor.

References:
PMID 16678169, PMID 21173190, PMID 22409430, PMID 16460752, PMID 24549054, PMID 7772607, PMID 14702039, PMID 17974005